Organism: Escherichia coli K-12
Category: Metabolite Pathway / Metabolic

Description
Phospholipids are membrane components in E. coli. The major phospholipids of E. coli are phosphatidylethanolamine, phosphatidylglycerol, and cardiolipin. All phospholipids contain sn-glycerol-3-phosphate esterified with fatty acids at the sn-1 and sn-2 positions. The reaction starts from a glycerone phosphate (dihydroxyacetone phosphate) produced in glycolysis. The glycerone phosphate is transformed into an sn-glycerol 3-phosphate (glycerol 3 phosphate) by NADPH-driven glycerol-3-phosphate dehydrogenase. sn-Glycerol 3-phosphate is transformed to a 1-acyl-sn-glycerol 3-phosphate (lysophosphatidic acid). This can be achieved by an sn-glycerol-3-phosphate acyltransferase that interacts either with a long-chain acyl-CoA or with an acyl-[acp]. The 1-acyl-sn-glycerol 3-phosphate is transformed into a 1,2-diacyl-sn-glycerol 3-phosphate (phosphatidic acid) through a 1-acylglycerol-3-phosphate O-acyltransferase. This compound is then converted into a CPD-diacylglycerol through a CTP phosphatidate cytididyltransferase. CPD-diacylglycerol can be transformed either into an L-1-phosphatidylserine or an L-1-phosphatidylglycerol-phosphate through a phosphatidylserine synthase or a phosphatidylglycerophosphate synthase, respectively. The L-1-phosphatidylserine transforms into L-1-phosphatidylethanolamine through a phosphatidylserine decarboxylase. On the other hand, L-1-phosphatidylglycerol-phosphate gets transformed into an L-1-phosphatidyl-glycerol through a phosphatidylglycerophosphatase. These 2 products combine to produce a cardiolipin and an ethanolamine. The L-1 phosphatidyl-glycerol can also interact with cardiolipin synthase resulting in a glycerol and a cardiolipin.

Reactions among these elements
1. Dihydroxyacetone phosphate + Hydrogen Ion + NADPH => NADP + Glycerol 3-phosphate; catalyst: glycerol-3-phosphate dehydrogenase (aerobic) (gpsA)
2. acyl-[acp]  + Glycerol 3-phosphate => a holo-[acyl-carrier protein] + LysoPA(14:0/0:0); catalyst: glycerol-3-phosphate acyltransferase (plsB)
3. LysoPA(14:0/0:0) + acyl-[acp]  => PA(14:0/16:0) + a holo-[acyl-carrier protein]; catalyst: 1-acylglycerol-3-phosphate O-acyltransferase (plsC)
4. PA(14:0/16:0) + Hydrogen Ion + Cytidine triphosphate => Pyrophosphate + CDP-DG(14:0/16:0); catalyst: Phosphatidate cytidylyltransferase, CDP-diglyceride synthetase (cdsA)
5. CDP-DG(14:0/16:0) + L-Serine => PS(14:0/16:0) + Cytidine monophosphate + Hydrogen Ion; catalyst: phosphatidylserine synthase (pssA)
6. PS(14:0/16:0) + Hydrogen Ion => Carbon dioxide + PE(14:0/16:0); catalyst: phosphatidylserine decarboxylase (psd)
7. 2 CDP-DG(14:0/14:0) + Glycerol 3-phosphate => 2 PGP(14:0/14:0) + Cytidine monophosphate + Hydrogen Ion; catalyst: phosphatidylglycerophosphate synthase (pgsA), CDP-diacylglycerol--glycerol-3-phosphate 3-phosphatidyltransferase
8. PGP(14:0/14:0) + Water => PG(14:0/14:0) + Phosphate; catalyst: phosphatidylglycerophosphatase  (pgpB, pgpA)
9. PE(14:0/16:0) + PG(14:0/14:0) => Ethanolamine + CL(14:0/16:0/14:0/14:0); catalyst: cardiolipin synthase c (clsC)
10. PGP(14:0/14:0) + Water => Phosphate + PG(14:0/16:0); catalyst: phosphatidylglycerophosphatase  (pgpB, pgpA)
11. PG(14:0/14:0) + PG(14:0/16:0) => Glycerol + CL(14:0/16:0/14:0/14:0); catalyst: cardiolipin synthase (clsB, clsA)
12. Tetradecanoyl-CoA  + Glycerol 3-phosphate => Coenzyme A + LysoPA(14:0/0:0); catalyst: Glycerol-3-phosphate acyltransferase, glycerol-3-phosphate acyltransferase (plsB)

Proteins
Glycerol-3-phosphate dehydrogenase [NAD(P)+] (gpsA, P0A6S7); Glycerol-3-phosphate acyltransferase (plsB, P0A7A7); 1-acyl-sn-glycerol-3-phosphate acyltransferase (plsC, P26647); Phosphatidate cytidylyltransferase (cdsA, P0ABG1); CDP-diacylglycerol--serine O-phosphatidyltransferase (pssA, P23830); Phosphatidylserine decarboxylase proenzyme (psd, P0A8K1); CDP-diacylglycerol--glycerol-3-phosphate 3-phosphatidyltransferase (pgsA, P0ABF8); Phosphatidylglycerophosphatase B (pgpB, P0A924); Phosphatidylglycerophosphatase A (pgpA, P18200); Cardiolipin synthase C (clsC, P75919); Cardiolipin synthase (clsA, P0A6H8); Pyruvate dehydrogenase

Genes in the diagram
ybhO, cls

Metabolites
acyl-[acp] ; a holo-[acyl-carrier protein]; Carbon dioxide; CDP-DG(14:0/14:0); CDP-DG(14:0/16:0); CL(14:0/16:0/14:0/14:0); Coenzyme A; Cytidine monophosphate; Cytidine triphosphate; Dihydroxyacetone phosphate; Ethanolamine; Glycerol; Glycerol 3-phosphate; Hydrogen Ion; L-Serine; LysoPA(14:0/0:0); NADP; NADPH; PA(14:0/16:0); PE(14:0/16:0); PG(14:0/14:0); PG(14:0/16:0); PGP(14:0/14:0); Phosphate; PS(14:0/16:0); Pyrophosphate; Tetradecanoyl-CoA ; Water

References
PMID 8041620, PMID 9278503, PMID 16738553, PMID 10074094, PMID 6251087, PMID 6997313, PMID 1557036, PMID 2995358, PMID 2002065, PMID 9205837, PMID 3042771, PMID 7610040, PMID 3003065, PMID 8195097, PMID 9097040, PMID 2846511, PMID 8940025

Pathway: Phospholipid Biosynthesis CL(14:0/16:0/14:0/14:0) (SMP0593482)